One subsystem of Clostridium_innocuum_HFG2 (aitorres2/Analysis-of-Metabolic-Interactions-in-a-Synthetic-Consortium-Including-Butyrogenic-Gut-Microbes), a genome-scale metabolic model of [Clostridium] innocuum: 5 reactions and 12 genes.

reaction | equation | compartment | EC | gene rule | PMID
acetyl-CoA:phosphate acetyltransferase | Phosphate + Acetyl-CoA ⇌ CoA + Acetylphosphate | cytosol | 2.3.1.8 | contig_49_24209_23253 or contig_5_68079_67129 or contig_53_257834_258751 | -
ATP:acetate phosphotransferase | ATP + Acetate ⇌ ADP + Acetylphosphate | cytosol | 2.7.2.15, 2.7.2.1 | contig_3_17228_18412 | -
Acetyl-CoA:acetyl-CoA C-acetyltransferase | 2 Acetyl-CoA ⇌ CoA + Acetoacetyl-CoA | cytosol | 2.3.1.16, 2.3.1.9 | contig_5_39092_40297 or contig_5_40509_41696 | -
Butyryl-CoA dehydrogenase (Etf complex) | 2 NADH + Crotonyl-CoA + 2 Oxidizedferredoxin → 2 NAD + Butyryl-CoA + 2 Reducedferredoxin | cytosol | 1.3.1.109 | (contig_11_42352_43485 or contig_5_38749_37613) and contig_5_36758_35751 and contig_5_37579_36800 | -
butanoyl-CoA:acetyl-CoA C-butanoyltransferase | Acetyl-CoA + Butyryl-CoA ⇌ CoA + 3-Oxohexanoyl-CoA | cytosol | 2.3.1.9, 2.3.1.16 | contig_5_40512_41693 or contig_5_39095_40291 | -

Genes: contig_49_24209_23253, contig_5_68079_67129, contig_53_257834_258751, contig_5_39092_40297, contig_5_40509_41696, contig_3_17228_18412, contig_5_40512_41693, contig_5_39095_40291, contig_11_42352_43485, contig_5_38749_37613, contig_5_36758_35751, contig_5_37579_36800

Subsystem: L-lysine fermentation to acetate and butanoate